GCA_000024945.1 (dienerlab/2026_strain_course): purine ribonucleosides degradation
Organism: an organism or community that the file does not name
16 reactions and 4 genes.

1. Adenosine aminohydrolase, EC 3.5.4.4
   H2O + H+ + Adenosine => NH3 + Inosine  (cytosol)
   KEGG R01560; MetaNetX MNXR95432

2. inosine:phosphate alpha-D-ribosyltransferase, EC 2.4.2.1
   Phosphate + Inosine <=> Ribose 1-phosphate + HYXN  (cytosol)
   Genes: CP001820_1_950
   KEGG R01863; MetaNetX MNXR103347

3. Deoxyinosine:orthophosphate ribosyltransferase, EC 2.4.2.2, 2.4.2.4
   Phosphate + Deoxyinosine <=> HYXN + deoxyribose-1-phosphate  (cytosol)
   Genes: CP001820_1_409 or CP001820_1_950
   KEGG R02748; MetaNetX MNXR103348

4. Deoxyguanosine:orthophosphate ribosyltransferase, EC 2.4.2.2, 2.4.2.4
   Phosphate + Deoxyguanosine <=> Guanine + deoxyribose-1-phosphate  (cytosol)
   Genes: CP001820_1_409 or CP001820_1_950
   KEGG R01969; MetaNetX MNXR103346

5. guanosine:phosphate alpha-D-ribosyltransferase, EC 2.4.2.1
   Phosphate + Guanosine <=> Ribose 1-phosphate + Guanine  (cytosol)
   Genes: CP001820_1_950
   KEGG R02147; MetaNetX MNXR103345

6. D-Ribose 1,5-phosphomutase, EC 5.4.2.2
   Ribose 1-phosphate <=> ribose-5-phosphate  (cytosol)
   Genes: CP001820_1_1546 or CP001820_1_774
   MetaNetX MNXR106810

7. Adenosine:phosphate alpha-D-ribosyltransferase, EC 2.4.2.1
   Phosphate + Adenosine <=> Ribose 1-phosphate + Adenine  (cytosol)
   Genes: CP001820_1_950
   KEGG R01561; MetaNetX MNXR103343

8. Deoxyadenosine:orthophosphate ribosyltransferase, EC 2.4.2.1
   Phosphate + Deoxyadenosine <=> Adenine + deoxyribose-1-phosphate  (cytosol)
   Genes: CP001820_1_950
   KEGG R02557; MetaNetX MNXR103344

9. deoxyuridine:orthophosphate 2-deoxy-D-ribosyltransferase, EC 2.4.2.2, 2.4.2.4
   Phosphate + Deoxyuridine <=> Uracil + deoxyribose-1-phosphate  (cytosol)
   Genes: CP001820_1_409 or CP001820_1_950
   KEGG R02484; MetaNetX MNXR97818

10. 2-Deoxy-D-ribose 1-phosphate 1,5-phosphomutase, EC 5.4.2.7
   deoxyribose-1-phosphate <=> deoxyribose-5-phosphate  (cytosol)
   Genes: CP001820_1_774
   KEGG R02749; MetaNetX MNXR103116

11. purine-nucleoside:phosphate ribosyltransferase, EC 2.4.2.1
   Phosphate + Nebularine <=> Ribose 1-phosphate + Purine  (cytosol)
   Genes: CP001820_1_950
   KEGG R08368; MetaNetX MNXR103350

12. D-Ribose 1,5-phosphomutase, EC 5.4.2.2
   Ribose 1-phosphate <=> alpha-D-Ribose 5-phosphate  (cytosol)
   Genes: CP001820_1_1546 or CP001820_1_774

13. N-Ribosylnicotinamide:orthophosphate ribosyltransferase, EC 2.4.2.1
   Phosphate + N-Ribosylnicotinamide => H+ + Ribose 1-phosphate + Nicotinamide  (cytosol)
   Genes: CP001820_1_950
   KEGG R02294; MetaNetX MNXR103048

14. Nicotinate D-ribonucleoside:orthophosphate ribosyltransferase, EC 2.4.2.1
   Phosphate + Nicotinate D-ribonucleoside => H+ + Ribose 1-phosphate + Niacin  (cytosol)
   Genes: CP001820_1_950
   KEGG R02295; MetaNetX MNXR102011

15. Xanthosine:orthophosphate ribosyltransferase, EC 2.4.2.1
   Phosphate + Xanthosine => Ribose 1-phosphate + XAN  (cytosol)
   Genes: CP001820_1_950
   KEGG R02297; MetaNetX MNXR103349

16. Deoxyadenosine aminohydrolase, EC 3.5.4.4
   H2O + H+ + Deoxyadenosine => NH3 + Deoxyinosine  (cytosol)
   KEGG R02556; MetaNetX MNXR97076